One subsystem of Path2Models BMID000000140985, a genome-scale metabolic model of Sorangium cellulosum (strain So ce56): 20 reactions and 28 genes.
The model assigns no subsystems; reactions are grouped by the KEGG pathway of their KEGG reaction, so a group may be only a fragment of its pathway. Arrows are two-way because the pipeline did not curate directions.

reaction | equation | compartment | EC | gene rule | PMID
5,6-Dihydrouracil amidohydrolase | H2O + 5,6-dihydrouracil ⇌ H(+) + N-carbamoyl-beta-alaninate | intracellular | 3.5.2.2 | sce6399 | -
pyruvate:pyruvate acetaldehydetransferase (decarboxylating) | H(+) + 2 pyruvate ⇌ CO(2) + 2-acetyllactate | intracellular | 2.2.1.6, 4.1.3.18 | sce1214 or sce3730 or sce3731 or sce8127 or sce8755 | -
2,3-Dihydroxy-3-methylbutanoate:NADP+ oxidoreductase (isomerizing) | H(+) + 2-acetyllactate + NADPH ⇌ NADP(+) + 2,3-dihydroxy-3-methylbutanoate | intracellular | 1.1.1.86 | sce3732 | -
2,3-Dihydroxy-3-methylbutanoate hydro-lyase | 2,3-dihydroxy-3-methylbutanoate ⇌ H2O + 3-methyl-2-oxobutanoate | intracellular | 4.2.1.9 | sce1527 or sce5328 | -
L-Valine:2-oxoglutarate aminotransferase | 3-methyl-2-oxobutanoate + L-glutamate ⇌ L-valine zwitterion + 2-oxoglutarate | intracellular | 2.6.1.42, 2.6.1.6 | sce0176 or sce0253 or sce6015 or sce6206 | -
5,10-Methylenetetrahydrofolate:3-methyl-2-oxobutanoate hydroxymethyltransferase | (6R)-5,10-methylenetetrahydrofolate + H2O + 3-methyl-2-oxobutanoate ⇌ (6S)-5,6,7,8-tetrahydrofolate + 2-dehydropantoate | intracellular | 2.1.2.11 | sce0414 | -
(R)-Pantoate:NADP+ 2-oxidoreductase | H(+) + NADPH + 2-dehydropantoate ⇌ NADP(+) + (R)-pantoate | intracellular | 1.1.1.169 | sce1124 or sce1825 or sce8496 or sce8654 or sce9123 | -
(R)-Pantoate:beta-alanine ligase (AMP-forming) | H(+) + diphosphate(3-) + AMP + (R)-pantothenate ⇌ beta-alanine zwitterion + ATP + (R)-pantoate | intracellular | 6.3.2.1 | sce0835 | -
L-aspartate 1-carboxy-lyase (beta-alanine-forming) | H(+) + L-aspartate(1-) ⇌ CO(2) + beta-alanine zwitterion | intracellular | 4.1.1.11, 4.1.1.15 | sce0938 | -
Pantothenate amidohydrolase | H2O + (R)-pantothenate ⇌ beta-alanine zwitterion + (R)-pantoate | intracellular | 3.5.1.22 | sce0835 | -
N-[(R)-4'-Phosphopantothenoyl]-L-cysteine carboxy-lyase | H(+) + N-[(R)-4-phosphonatopantothenoyl]-L-cysteinate ⇌ CO(2) + D-pantetheine 4'-phosphate | intracellular | 4.1.1.36 | sce7393 | -
ATP:pantothenate 4'-phosphotransferase | H(+) + D-pantetheine 4'-phosphate + ADP ⇌ pantetheine + ATP | intracellular | 2.7.1.33, 2.7.1.34 | sce0293 or sce5152 | -
ATP:pantetheine-4'-phosphate adenylyltransferase | H(+) + ATP + D-pantetheine 4'-phosphate ⇌ diphosphate(3-) + 3'-dephospho-CoA(2-) | intracellular | 2.7.7.3 | sce1714 | -
ATP:dephospho-CoA 3'-phosphotransferase | H(+) + CoA + ADP ⇌ ATP + 3'-dephospho-CoA(2-) | intracellular | 2.7.1.24 | sce3709 | -
Dephospho-CoA nucleotidohydrolase | H2O + 3'-dephospho-CoA(2-) ⇌ 2 H(+) + AMP + D-pantetheine 4'-phosphate | intracellular | 3.6.1.9 | sce1714 | -
(R)-4'-Phosphopantothenate:L-cysteine ligase | H(+) + diphosphate(3-) + AMP + N-[(R)-4-phosphonatopantothenoyl]-L-cysteinate ⇌ ATP + (R)-4'-phosphopantothenate + L-cysteine zwitterion | intracellular | 6.3.2.5 | sce7393 | -
(R)-4'-Phosphopantothenate:L-cysteine ligase | (R)-4'-phosphopantothenate + L-cysteine zwitterion + CTP(3-) ⇌ H(+) + diphosphate(3-) + CMP + N-[(R)-4-phosphonatopantothenoyl]-L-cysteinate | intracellular | 6.3.2.5 | sce7393 | -
ATP:pantothenate 4'-phosphotransferase | H(+) + N-[(R)-4-phosphonatopantothenoyl]-L-cysteinate + ADP ⇌ ATP + N-[(R)-pantothenoyl]-L-cysteinate | intracellular | 2.7.1.33 | sce0293 or sce5152 | -
ATP:pantothenate 4'-phosphotransferase | H(+) + (R)-4'-phosphopantothenate + ADP ⇌ ATP + (R)-pantothenate | intracellular | 2.7.1.33 | sce0293 or sce5152 | -
CoA:apo-[acyl-carrier-protein] pantetheinephosphotransferase | CoA + apo-[acyl-carrier protein] ⇌ adenosine 3',5'-bisphosphate + holo-[acyl-carrier protein] | intracellular | 2.7.8.-, 2.7.8.7 | sce0320 or sce5058 | -

Genes: sce6399, sce0176, sce0253, sce6015, sce6206, sce1527, sce5328, sce1214, sce3730, sce3731, sce8127, sce8755, sce0835, sce0938, sce3709, sce0320, sce5058, sce0293, sce5152, sce7393, sce1124, sce1825, sce8496, sce8654, sce9123, sce0414, sce3732, sce1714

Subsystem: Pantothenate and CoA biosynthesis